A KEGG organism pathway
Organism: Listeria monocytogenes J0161 (Prokaryotes > Bacteria > Bacilli > Listeria) (part 6 of 6)
The steps and any description are KEGG's general ones. This genome's genes are matched to them by orthology.

Further reactions:
* Propanoate <=> Propanoyl-CoA. Acetyl-CoA + Propanoate <=> Acetate + Propanoyl-CoA (R00928, EC 2.8.3.1). Catalysed by propionate CoA-transferase: LMOG_01043.
* Propanoate <=> Propanoyl phosphate. ATP + Propanoate <=> ADP + Propanoyl phosphate (R01353, EC 2.7.2.1). Catalysed by acetate kinase: LMOG_00113, LMOG_00561.
* D-Tagatose 6-phosphate <=> D-Tagatose 1,6-bisphosphate. D-Tagatose 6-phosphate + ATP <=> D-Tagatose 1,6-bisphosphate + ADP (R03236, EC 2.7.1.11). Catalysed by 6-phosphofructokinase 1: LMOG_00124.
* D-Tagatose 1,6-bisphosphate <=> D-Glyceraldehyde 3-phosphate. D-Tagatose 1,6-bisphosphate <=> Glycerone phosphate + D-Glyceraldehyde 3-phosphate (R01069, EC 4.1.2.40). Catalysed by tagatose 1,6-diphosphate aldolase: LMOG_02217.
* D-Tagatose 6-phosphate <=> D-Tagatose 1,6-bisphosphate. CTP + D-Tagatose 6-phosphate <=> CDP + D-Tagatose 1,6-bisphosphate (R03237, EC 2.7.1.11). Catalysed by 6-phosphofructokinase 1: LMOG_00124.
* D-Tagatose 6-phosphate <=> D-Tagatose 1,6-bisphosphate. UTP + D-Tagatose 6-phosphate <=> UDP + D-Tagatose 1,6-bisphosphate (R03238, EC 2.7.1.11). Catalysed by 6-phosphofructokinase 1: LMOG_00124.
* D-Tagatose 6-phosphate <=> D-Tagatose 1,6-bisphosphate. ITP + D-Tagatose 6-phosphate <=> IDP + D-Tagatose 1,6-bisphosphate (R03239, EC 2.7.1.11). Catalysed by 6-phosphofructokinase 1: LMOG_00124.
* myo-Inositol 4-phosphate <=> myo-Inositol. myo-Inositol 4-phosphate + H2O <=> myo-Inositol + Orthophosphate (R01186, EC 3.1.3.25). Catalysed by myo-inositol-1(or 4)-monophosphatase: LMOG_00653.
* Glycerone <=> Glycerone phosphate. Phosphoenolpyruvate + Glycerone <=> Pyruvate + Glycerone phosphate (R01012, EC 2.7.1.121). Catalysed by phosphoenolpyruvate---glycerone phosphotransferase subunit DhaK: LMOG_01804, LMOG_02736; phosphoenolpyruvate---glycerone phosphotransferase subunit DhaL: LMOG_01803, LMOG_02737; phosphoenolpyruvate---glycerone phosphotransferase subunit DhaM: LMOG_01802, LMOG_02733.
* Glycerone <=> Glycerol. Glycerol + NAD+ <=> Glycerone + NADH + H+ (R01034, EC 1.1.1.6). Catalysed by glycerol dehydrogenase: LMOG_02740.
* Agmatine <=> N-Carbamoylputrescine. Agmatine + H2O <=> N-Carbamoylputrescine + Ammonia (R01416, EC 3.5.3.12). Catalysed by agmatine deiminase: LMOG_01585, LMOG_01587.
* Putrescine <=> N-Acetylputrescine. Acetyl-CoA + Putrescine <=> CoA + N-Acetylputrescine (R01154, EC 2.3.1.57). Catalysed by diamine N-acetyltransferase: LMOG_01624, LMOG_02474.
* 3,4-Dihydroxymandelaldehyde <=> 3,4-Dihydroxyphenylethyleneglycol. 3,4-Dihydroxyphenylethyleneglycol + NAD+ <=> 3,4-Dihydroxymandelaldehyde + NADH + H+ (R04880, EC 1.1.1.1). Catalysed by acetaldehyde dehydrogenase / alcohol dehydrogenase: LMOG_00053.
* Creatinine <=> Creatine. Creatinine + H2O <=> Creatine (R01884, EC 3.5.2.10). Catalysed by creatinine amidohydrolase: LMOG_01268, LMOG_01863.
* 3'-Phosphoadenylyl sulfate <=> Adenylyl sulfate. 3'-Phosphoadenylyl sulfate + H2O <=> Adenylyl sulfate + Orthophosphate (R00508, EC 3.1.3.7). Catalysed by bifunctional oligoribonuclease and PAP phosphatase NrnA: LMOG_00119.
* Galactitol <=> Galactitol 1-phosphate. Galactitol + Protein N(pi)-phospho-L-histidine <=> Galactitol 1-phosphate + Protein histidine (R05570, EC 2.7.1.200). Catalysed by galactitol PTS system EIIA component: LMOG_01127, LMOG_01840, LMOG_02263; galactitol PTS system EIIB component: LMOG_01128, LMOG_01841, LMOG_02259; galactitol PTS system EIIC component: LMOG_01129, LMOG_01842, LMOG_02258.
* sn-Glycerol 3-phosphate <=> Glycerone phosphate. sn-Glycerol 3-phosphate + NAD+ <=> Glycerone phosphate + NADH + H+ (R00842, EC 1.1.1.94). Catalysed by glycerol-3-phosphate dehydrogenase (NAD(P)+): LMOG_01303.
* sn-Glycerol 3-phosphate <=> Glycerone phosphate. sn-Glycerol 3-phosphate + NADP+ <=> Glycerone phosphate + NADPH + H+ (R00844, EC 1.1.1.94). Catalysed by glycerol-3-phosphate dehydrogenase (NAD(P)+): LMOG_01303.
* sn-Glycerol 3-phosphate <=> Glycerol. ATP + Glycerol <=> ADP + sn-Glycerol 3-phosphate (R00847, EC 2.7.1.30). Catalysed by glycerol kinase: LMOG_00158, LMOG_00687.
* sn-Glycerol 3-phosphate <=> Glycerone phosphate. sn-Glycerol 3-phosphate + FAD <=> Glycerone phosphate + FADH2 (R00848, EC 1.1.5.3). Catalysed by glycerol-3-phosphate dehydrogenase: LMOG_00420.
* sn-Glycerol 3-phosphate <=> 1-Acyl-sn-glycerol 3-phosphate. Acyl phosphate + sn-Glycerol 3-phosphate <=> 1-Acyl-sn-glycerol 3-phosphate + Orthophosphate (R12241, EC 2.3.1.275). Catalysed by acyl phosphate:glycerol-3-phosphate acyltransferase: LMOG_00430.
* 1,2-Diacyl-sn-glycerol <=> Phosphatidate. ATP + 1,2-Diacyl-sn-glycerol <=> ADP + Phosphatidate (R02240, EC 2.7.1.107). Catalysed by diacylglycerol kinase (ATP): LMOG_02771.
* Diglucosyldiacylglycerol <=> Glycerophosphoglycoglycerolipid. Phosphatidylglycerol + Diglucosyldiacylglycerol <=> 1,2-Diacyl-sn-glycerol + Glycerophosphoglycoglycerolipid (R05081, EC 2.7.8.20). Catalysed by lipoteichoic acid synthase: LMOG_00802.
* 1,2-Diacyl-sn-glycerol <=> 1,2-Diacyl-3-alpha-D-glucosyl-sn-glycerol. UDP-glucose + 1,2-Diacyl-sn-glycerol <=> UDP + 1,2-Diacyl-3-alpha-D-glucosyl-sn-glycerol (R10850, EC 2.4.1.337). Catalysed by 1,2-diacylglycerol 3-alpha-glucosyltransferase: LMOG_02303.
* alpha-Kojibiosyldiacylglycerol <=> Glycerophosphoglycoglycerolipid. Phosphatidylglycerol + alpha-Kojibiosyldiacylglycerol <=> 1,2-Diacyl-sn-glycerol + Glycerophosphoglycoglycerolipid (R10849, EC 2.7.8.20). Catalysed by lipoteichoic acid synthase: LMOG_00802.
* N-Acetyl-D-glucosamine 6-phosphate <=> D-Glucosamine 6-phosphate. N-Acetyl-D-glucosamine 6-phosphate + H2O <=> D-Glucosamine 6-phosphate + Acetate (R02059, EC 3.5.1.25). Catalysed by N-acetylglucosamine-6-phosphate deacetylase: LMOG_00772, LMOG_01111.
* N-Acetyl-D-glucosamine 6-phosphate <=> N-Acetyl-D-mannosamine 6-phosphate (R02087, EC 5.1.3.9). Catalysed by N-acylglucosamine-6-phosphate 2-epimerase: LMOG_01691, LMOG_02485.
* Taurocholate <=> Cholic acid. Taurocholate + H2O <=> Cholic acid + Taurine (R02797, EC 3.5.1.24). Catalysed by choloylglycine hydrolase: LMOG_01160.
* Glycocholate <=> Cholic acid. Glycocholate + H2O <=> Cholic acid + Glycine (R05835, EC 3.5.1.24). Catalysed by choloylglycine hydrolase: LMOG_01160.
* Ethanolamine <=> Acetaldehyde. Ethanolamine <=> Acetaldehyde + Ammonia (R00749, EC 4.3.1.7). Catalysed by ethanolamine ammonia-lyase large subunit: LMOG_00551; ethanolamine ammonia-lyase small subunit: LMOG_00550; ethanolamine utilization protein EutA: LMOG_00552.
* CDP-diacylglycerol <=> Phosphatidylglycerophosphate. CDP-diacylglycerol + sn-Glycerol 3-phosphate <=> CMP + Phosphatidylglycerophosphate (R01801, EC 2.7.8.5). Catalysed by CDP-diacylglycerol---glycerol-3-phosphate 3-phosphatidyltransferase: LMOG_00307.
* Cardiolipin <=> Phosphatidylglycerol. 2 Phosphatidylglycerol <=> Cardiolipin + Glycerol (R07390, EC 2.7.8.-). Catalysed by cardiolipin synthase A/B: LMOG_01625, LMOG_02360.
* D-Glucose 6-phosphate <=> D-Glucose. ATP + D-Glucose <=> ADP + D-Glucose 6-phosphate (R00299, EC 2.7.1.2). Catalysed by glucokinase: LMOG_00370.
* D-Glucose 6-phosphate <=> D-Fructose 6-phosphate (R00771, EC 5.3.1.9). Catalysed by glucose-6-phosphate isomerase: LMOG_03218.
* D-Ornithine <=> 5-Amino-2-oxopentanoic acid. D-Ornithine + 2-Oxo acid <=> 5-Amino-2-oxopentanoic acid + D-Amino acid (R02459, EC 2.6.1.21). Catalysed by D-alanine transaminase: LMOG_00069.
* Glutathione disulfide <=> Glutathione. 2 Glutathione + NADP+ <=> Glutathione disulfide + NADPH + H+ (R00115, EC 1.8.1.7). Catalysed by glutathione reductase (NADPH): LMOG_00268, LMOG_00822.
* Glutathione disulfide <=> Glutathione. Hydrogen peroxide + 2 Glutathione <=> Glutathione disulfide + 2 H2O (R00274, EC 1.11.1.9). Catalysed by glutathione peroxidase: LMOG_00743.
* L-Fuculose 1-phosphate <=> Glycerone phosphate. L-Fuculose 1-phosphate <=> Glycerone phosphate + (S)-Lactaldehyde (R02262, EC 4.1.2.17). Catalysed by L-fuculose-phosphate aldolase: LMOG_01131.
* 4-Hydroxy-2-oxoglutarate <=> Glyoxylate. 4-Hydroxy-2-oxoglutarate <=> Pyruvate + Glyoxylate (R00470, EC 4.1.3.42). Catalysed by 2-dehydro-3-deoxyphosphogluconate aldolase / (4S)-4-hydroxy-2-oxoglutarate aldolase: LMOG_01267.
* L-Asparagine <=> L-Aspartate. L-Asparagine + H2O <=> L-Aspartate + Ammonia (R00485, EC 3.5.1.1). Catalysed by L-asparaginase: LMOG_01299.
* L-Asparagine <=> L-Aspartate. ATP + L-Aspartate + L-Glutamine + H2O <=> AMP + Diphosphate + L-Asparagine + L-Glutamate (R00578, EC 6.3.5.4). Catalysed by asparagine synthase (glutamine-hydrolysing): LMOG_00023.
* ITP <=> IMP. ITP + H2O <=> IMP + Diphosphate (R00720, EC 3.6.1.66). Catalysed by XTP/dITP diphosphohydrolase: LMOG_00485.
* ITP <=> IDP. ATP + IDP <=> ADP + ITP (R00722, EC 2.7.4.6). Catalysed by nucleoside-diphosphate kinase: LMOG_01312.
* Ethanol <=> Acetaldehyde. Ethanol + NAD+ <=> Acetaldehyde + NADH + H+ (R00754, EC 1.1.1.1). Catalysed by acetaldehyde dehydrogenase / alcohol dehydrogenase: LMOG_00053.
* D-Sorbitol <=> D-Fructose. D-Sorbitol + NAD+ <=> D-Fructose + NADH + H+ (R00875, EC 1.1.1.14). Catalysed by L-iditol 2-dehydrogenase: LMOG_01843, LMOG_01844, LMOG_02260.
* ADP-ribose <=> D-Ribose 5-phosphate. ADP-ribose + H2O <=> AMP + D-Ribose 5-phosphate (R01054, EC 3.6.1.13, 3.6.1.-). Catalysed by ADP-ribose diphosphatase: LMOG_01271.
* Butanal <=> Butanoyl-CoA. Butanal + CoA + NAD+ <=> Butanoyl-CoA + NADH + H+ (R01172, EC 1.2.1.10). Catalysed by acetaldehyde dehydrogenase (acetylating): LMOG_00547; acetaldehyde dehydrogenase / alcohol dehydrogenase: LMOG_00053.
* Butanoylphosphate <=> Butanoyl-CoA. Butanoyl-CoA + Orthophosphate <=> CoA + Butanoylphosphate (R01174, EC 2.3.1.19). Catalysed by phosphate butyryltransferase: LMOG_00338.
* O-Acetyl-L-homoserine <=> L-Homocysteine. O-Acetyl-L-homoserine + Hydrogen sulfide <=> L-Homocysteine + Acetate (R01287, EC 2.5.1.49). Catalysed by O-acetylhomoserine (thiol)-lyase: LMOG_02157.
* 2-Oxosuccinamate <=> Oxaloacetate. 2-Oxosuccinamate + H2O <=> Oxaloacetate + Ammonia (R00348, EC 3.5.1.3). Catalysed by omega-amidase: LMOG_02544.
* Acyl-[acyl-carrier protein] <=> trans-2,3-Dehydroacyl-[acyl-carrier protein]. Acyl-[acyl-carrier protein] + NADP+ <=> trans-2,3-Dehydroacyl-[acyl-carrier protein] + NADPH + H+ (R01404, EC 1.3.1.10, 1.3.1.104). Catalysed by enoyl-[acyl-carrier protein] reductase I: LMOG_00757; enoyl-[acyl-carrier protein] reductase III: LMOG_02840.
* Cob(I)alamin <=> Cobamide coenzyme. ATP + Cob(I)alamin <=> Triphosphate + Cobamide coenzyme (R01492, EC 2.5.1.154, 2.5.1.17). Catalysed by cob(I)alamin adenosyltransferase: LMOG_00516; ethanolamine utilization cobalamin adenosyltransferase: LMOG_00545.
* Deoxycytidine <=> dCMP. dCMP + H2O <=> Deoxycytidine + Orthophosphate (R01664, EC 3.1.3.5). Catalysed by 5'-nucleotidase: LMOG_01482.
* Butanoylphosphate <=> Butanoic acid. ATP + Butanoic acid <=> ADP + Butanoylphosphate (R01688, EC 2.7.2.7). Catalysed by butyrate kinase: LMOG_00337.
* (R)-S-Lactoylglutathione <=> (R)-Lactate. (R)-S-Lactoylglutathione + H2O <=> Glutathione + (R)-Lactate (R01736, EC 3.1.2.6). Catalysed by hydroxyacylglutathione hydrolase: LMOG_01048.
* O-Acetyl-L-homoserine <=> L-Homoserine. Acetyl-CoA + L-Homoserine <=> CoA + O-Acetyl-L-homoserine (R01776, EC 2.3.1.31). Catalysed by homoserine O-acetyltransferase/O-succinyltransferase: LMOG_02158.
* O-Acetyl-L-homoserine <=> L-Homocysteine. O-Acetyl-L-homoserine + Thiosulfate + Thioredoxin + H+ <=> L-Homocysteine + Sulfite + Thioredoxin disulfide + Acetate (R02026). Catalysed by cystathionine gamma-synthase: LMOG_00004; O-acetylhomoserine (thiol)-lyase: LMOG_02157.
* (S)-Lactaldehyde <=> Methylglyoxal. (S)-Lactaldehyde + NADP+ <=> Methylglyoxal + NADPH + H+ (R02260, EC 1.1.1.283). Catalysed by methylglyoxal/glyoxal reductase: LMOG_00913.
* Nicotinamide-beta-riboside <=> Nicotinamide. Nicotinamide-beta-riboside + Orthophosphate <=> Nicotinamide + alpha-D-Ribose 1-phosphate (R02294, EC 2.4.2.1). Catalysed by purine-nucleoside phosphorylase: LMOG_01284; purine-nucleoside phosphorylase: LMOG_01384.
* Nicotinamide-beta-riboside <=> Nicotinamide D-ribonucleotide. Nicotinamide D-ribonucleotide + H2O <=> Nicotinamide-beta-riboside + Orthophosphate (R02323, EC 3.1.3.5). Catalysed by 5'-nucleotidase: LMOG_01482.
* Nicotinamide D-ribonucleotide <=> NAD+. ATP + Nicotinamide D-ribonucleotide <=> Diphosphate + NAD+ (R00137, EC 2.7.7.18). Catalysed by nicotinate-nucleotide adenylyltransferase: LMOG_00211.
* Propane-1,2-diol <=> Propanal. Propane-1,2-diol <=> Propanal + H2O (R02376, EC 4.2.1.28). Catalysed by propanediol dehydratase large subunit: LMOG_00576; propanediol dehydratase medium subunit: LMOG_00575; propanediol dehydratase small subunit: LMOG_00574.
* Propane-1-ol <=> Propanal. Propane-1-ol + NAD+ <=> Propanal + NADH + H+ (R02377, EC 1.1.1.202). Catalysed by 1-propanol dehydrogenase: LMOG_00563.
* L-Rhamnose <=> L-Rhamnulose (R02437, EC 5.3.1.14). Catalysed by L-rhamnose isomerase: LMOG_01642.
* L-Rhamnulose <=> L-Rhamnulose 1-phosphate. ATP + L-Rhamnulose <=> ADP + L-Rhamnulose 1-phosphate (R03014, EC 2.7.1.5). Catalysed by rhamnulokinase: LMOG_01641.
* L-Rhamnulose 1-phosphate <=> Glycerone phosphate. L-Rhamnulose 1-phosphate <=> Glycerone phosphate + (S)-Lactaldehyde (R02263, EC 4.1.2.19). Catalysed by rhamnulose-1-phosphate aldolase: LMOG_01643.
* Deoxycytidine <=> Deoxyuridine. Deoxycytidine + H2O <=> Deoxyuridine + Ammonia (R02485, EC 3.5.4.5). Catalysed by cytidine deaminase: LMOG_00237.
* Deoxyuridine <=> dUMP. ATP + Deoxyuridine <=> ADP + dUMP (R02099, EC 2.7.1.21). Catalysed by thymidine kinase: LMOG_02314.
* Deoxyuridine <=> dUMP. dUMP + H2O <=> Deoxyuridine + Orthophosphate (R02102, EC 3.1.3.5). Catalysed by 5'-nucleotidase: LMOG_01482.
* Deoxyuridine <=> Uracil. Deoxyuridine + Orthophosphate <=> Uracil + 2-Deoxy-D-ribose 1-phosphate (R02484, EC 2.4.2.2, 2.4.2.1). Catalysed by pyrimidine-nucleoside phosphorylase: LMOG_01241; purine-nucleoside phosphorylase: LMOG_01284; purine-nucleoside phosphorylase: LMOG_01384.
* (R)-S-Lactoylglutathione <=> Methylglyoxal. (R)-S-Lactoylglutathione <=> Glutathione + Methylglyoxal (R02530, EC 4.4.1.5). Catalysed by lactoylglutathione lyase: LMOG_01047, LMOG_01373, LMOG_02673.
* Mannitol <=> D-Mannitol 1-phosphate. Protein N(pi)-phospho-L-histidine + Mannitol <=> Protein histidine + D-Mannitol 1-phosphate (R02704, EC 2.7.1.197). Catalysed by mannitol PTS system EIIA component: LMOG_01695; mannitol PTS system EIICBA or EIICB component: LMOG_01693.
* beta-D-Fructose 6-phosphate <=> alpha-D-Glucose 6-phosphate. alpha-D-Glucose 6-phosphate <=> beta-D-Fructose 6-phosphate (R02740, EC 5.3.1.9). Catalysed by glucose-6-phosphate isomerase: LMOG_03218.
* 2-Deoxy-D-ribose 1-phosphate <=> 2-Deoxy-D-ribose 5-phosphate (R02749, EC 5.4.2.7). Catalysed by phosphopentomutase: LMOG_01283.
* 2-Deoxy-D-ribose 5-phosphate <=> D-Glyceraldehyde 3-phosphate. 2-Deoxy-D-ribose 5-phosphate <=> D-Glyceraldehyde 3-phosphate + Acetaldehyde (R01066, EC 4.1.2.4). Catalysed by deoxyribose-phosphate aldolase: LMOG_01239.
* 3-Oxoacyl-[acyl-carrier protein] <=> (3R)-3-Hydroxyacyl-[acyl-carrier protein]. (3R)-3-Hydroxyacyl-[acyl-carrier protein] + NADP+ <=> 3-Oxoacyl-[acyl-carrier protein] + NADPH + H+ (R02767, EC 1.1.1.100). Catalysed by 3-oxoacyl-[acyl-carrier protein] reductase: LMOG_00309, LMOG_01433, LMOG_01676.
* (3R)-3-Hydroxyacyl-[acyl-carrier protein] <=> trans-2,3-Dehydroacyl-[acyl-carrier protein]. (3R)-3-Hydroxyacyl-[acyl-carrier protein] <=> trans-2,3-Dehydroacyl-[acyl-carrier protein] + H2O (R10208, EC 4.2.1.59). Catalysed by 3-hydroxyacyl-[acyl-carrier-protein] dehydratase: LMOG_02336.
* UDP-N-acetylmuramoyl-L-alanine <=> UDP-N-acetylmuramoyl-L-alanyl-D-glutamate. ATP + UDP-N-acetylmuramoyl-L-alanine + D-Glutamate <=> ADP + Orthophosphate + UDP-N-acetylmuramoyl-L-alanyl-D-glutamate (R02783, EC 6.3.2.9). Catalysed by UDP-N-acetylmuramoylalanine--D-glutamate ligase: LMOG_01192.
* UDP-N-acetylmuramoyl-L-alanyl-gamma-D-glutamyl-L-lysine <=> UDPMurNAc(oyl-L-Ala-D-gamma-Glu-L-Lys-D-Ala-D-Ala). ATP + UDP-N-acetylmuramoyl-L-alanyl-gamma-D-glutamyl-L-lysine + D-Alanyl-D-alanine <=> ADP + Orthophosphate + UDPMurNAc(oyl-L-Ala-D-gamma-Glu-L-Lys-D-Ala-D-Ala) (R04573, EC 6.3.2.10). Catalysed by UDP-N-acetylmuramoyl-tripeptide--D-alanyl-D-alanine ligase: LMOG_00875.
* UDPMurNAc(oyl-L-Ala-D-gamma-Glu-L-Lys-D-Ala-D-Ala) <=> MurAc(oyl-L-Ala-D-gamma-Glu-L-Lys-D-Ala-D-Ala)-diphospho-undecaprenol. UDPMurNAc(oyl-L-Ala-D-gamma-Glu-L-Lys-D-Ala-D-Ala) + di-trans,poly-cis-Undecaprenyl phosphate <=> UMP + MurAc(oyl-L-Ala-D-gamma-Glu-L-Lys-D-Ala-D-Ala)-diphospho-undecaprenol (R05629, EC 2.7.8.13). Catalysed by phospho-N-acetylmuramoyl-pentapeptide-transferase: LMOG_01191.
* MurAc(oyl-L-Ala-D-gamma-Glu-L-Lys-D-Ala-D-Ala)-diphospho-undecaprenol <=> Undecaprenyl-diphospho-N-acetylmuramoyl-(N-acetylglucosamine)-L-alanyl-gamma-D-glutamyl-L-lysyl-D-alanyl-D-alanine. MurAc(oyl-L-Ala-D-gamma-Glu-L-Lys-D-Ala-D-Ala)-diphospho-undecaprenol + UDP-N-acetyl-alpha-D-glucosamine <=> Undecaprenyl-diphospho-N-acetylmuramoyl-(N-acetylglucosamine)-L-alanyl-gamma-D-glutamyl-L-lysyl-D-alanyl-D-alanine + UDP (R05662, EC 2.4.1.227). Catalysed by UDP-N-acetylglucosamine--N-acetylmuramyl-(pentapeptide) pyrophosphoryl-undecaprenol N-acetylglucosamine transferase: LMOG_01193.
* XTP <=> Xanthosine 5'-phosphate. XTP + H2O <=> Xanthosine 5'-phosphate + Diphosphate (R02720, EC 3.6.1.66). Catalysed by XTP/dITP diphosphohydrolase: LMOG_00485.
* Pantetheine <=> Pantetheine 4'-phosphate. ATP + Pantetheine <=> ADP + Pantetheine 4'-phosphate (R02971, EC 2.7.1.33). Catalysed by type I pantothenate kinase: LMOG_00806; type III pantothenate kinase: LMOG_03032.
* 3-Mercaptolactate <=> Mercaptopyruvate. 3-Mercaptolactate + NAD+ <=> Mercaptopyruvate + NADH + H+ (R03104, EC 1.1.1.27). Catalysed by L-lactate dehydrogenase: LMOG_00018, LMOG_00162, LMOG_03044.
* UDP-N-acetylmuramoyl-L-alanine <=> UDP-N-acetylmuramate. ATP + UDP-N-acetylmuramate + L-Alanine <=> ADP + Orthophosphate + UDP-N-acetylmuramoyl-L-alanine (R03193, EC 6.3.2.8). Catalysed by UDP-N-acetylmuramate--alanine ligase: LMOG_00086.
* O-Acetyl-L-homoserine <=> L-Cystathionine. O-Acetyl-L-homoserine + L-Cysteine <=> L-Cystathionine + Acetate (R03217, EC 2.5.1.48). Catalysed by cystathionine gamma-synthase: LMOG_00004.
* 2',3'-Cyclic AMP <=> 3'-AMP. 2',3'-Cyclic AMP + H2O <=> 3'-AMP (R03537, EC 3.1.4.16). Catalysed by 2',3'-cyclic-nucleotide 2'-phosphodiesterase: LMOG_00300.
* 2',3'-Cyclic UMP <=> 3'-UMP. 2',3'-Cyclic UMP + H2O <=> 3'-UMP (R03538, EC 3.1.4.16). Catalysed by 2',3'-cyclic-nucleotide 2'-phosphodiesterase: LMOG_00300.
* Carbamate <=> Carbamoyl phosphate. ATP + Carbamate <=> ADP + Carbamoyl phosphate (R01395, EC 2.7.2.2, 6.3.5.5). Catalysed by carbamate kinase: LMOG_01586; carbamoyl-phosphate synthase large subunit: LMOG_01405; carbamoyl-phosphate synthase small subunit: LMOG_01404.
* D-Allose 6-phosphate <=> D-Allulose 6-phosphate (R09030, EC 5.3.1.6). Catalysed by ribose 5-phosphate isomerase B: LMOG_01832, LMOG_01845, LMOG_01999, LMOG_02268, LMOG_02739.
* L-Selenocysteine <=> L-Alanine + Hydrogen selenide. L-Selenocysteine + Reduced acceptor <=> Hydrogen selenide + L-Alanine + Acceptor (R03599, EC 4.4.1.16). Catalysed by cysteine desulfurase / selenocysteine lyase: LMOG_02455.
* Phylloquinone <=> Phylloquinol. Phylloquinone + NADH + H+ <=> Phylloquinol + NAD+ (R03816, EC 1.6.5.2). Catalysed by NAD(P)H dehydrogenase (quinone): LMOG_03230; NAD(P)H dehydrogenase (quinone): LMOG_02640.
* Glutaminyl-tRNA <=> L-Glutamyl-tRNA(Gln). Glutaminyl-tRNA + L-Glutamate + Orthophosphate + ADP <=> L-Glutamyl-tRNA(Gln) + L-Glutamine + ATP + H2O (R03905, EC 6.3.5.7). Catalysed by aspartyl-tRNA(Asn)/glutamyl-tRNA(Gln) amidotransferase subunit B: LMOG_02770; aspartyl-tRNA(Asn)/glutamyl-tRNA(Gln) amidotransferase subunit C: LMOG_02768.
* L-Glutamyl-tRNA(Gln) <=> L-Glutamate. ATP + L-Glutamate + tRNA(Gln) <=> AMP + Diphosphate + L-Glutamyl-tRNA(Gln) (R03651, EC 6.1.1.24). Catalysed by nondiscriminating glutamyl-tRNA synthetase: LMOG_02601.
* 2',3'-Cyclic CMP <=> 3'-CMP. 2',3'-Cyclic CMP + H2O <=> 3'-CMP (R03929, EC 3.1.4.16). Catalysed by 2',3'-cyclic-nucleotide 2'-phosphodiesterase: LMOG_00300.
* L-Selenocysteine <=> L-Selenocystathionine. O-Phosphorylhomoserine + L-Selenocysteine <=> L-Selenocystathionine + Orthophosphate (R04944, EC 2.5.1.48). Catalysed by cystathionine gamma-synthase: LMOG_00004.
* L-Selenocystathionine <=> Selenohomocysteine. L-Selenocystathionine + H2O <=> Selenohomocysteine + Ammonia + Pyruvate (R04941, EC 4.4.1.13). Catalysed by cysteine-S-conjugate beta-lyase: LMOG_00005; cysteine-S-conjugate beta-lyase: LMOG_03215.
* Selenohomocysteine <=> L-Selenomethionine. Selenohomocysteine + 5-Methyltetrahydropteroyltri-L-glutamate <=> L-Selenomethionine + Tetrahydropteroyltri-L-glutamate (R09365, EC 2.1.1.13, 2.1.1.14). Catalysed by 5-methyltetrahydropteroyltriglutamate--homocysteine methyltransferase: LMOG_00003; methionine synthase / methylenetetrahydrofolate reductase (NADH): LMOG_00006.
* L-Selenomethionine <=> Selenomethionyl-tRNA(Met). ATP + L-Selenomethionine + tRNA(Met) <=> AMP + Diphosphate + Selenomethionyl-tRNA(Met) (R04773, EC 6.1.1.10). Catalysed by methionyl-tRNA synthetase: LMOG_03079.
* L-Selenocysteine <=> L-Selenocystathionine. O-Succinyl-L-homoserine + L-Selenocysteine <=> L-Selenocystathionine + Succinate (R04946, EC 2.5.1.48). Catalysed by cystathionine gamma-synthase: LMOG_00004.
* 2',3'-Cyclic GMP <=> Guanosine 3'-phosphate. 2',3'-Cyclic GMP + H2O <=> Guanosine 3'-phosphate (R05135, EC 3.1.4.16). Catalysed by 2',3'-cyclic-nucleotide 2'-phosphodiesterase: LMOG_00300.
* trans-3-Chloroallyl aldehyde <=> trans-3-Chloro-2-propene-1-ol. trans-3-Chloro-2-propene-1-ol + NAD+ <=> trans-3-Chloroallyl aldehyde + NADH + H+ (R05233, EC 1.1.1.1). Catalysed by acetaldehyde dehydrogenase / alcohol dehydrogenase: LMOG_00053.
* cis-3-Chloroallyl aldehyde <=> cis-3-Chloro-2-propene-1-ol. cis-3-Chloro-2-propene-1-ol + NAD+ <=> cis-3-Chloroallyl aldehyde + NADH + H+ (R05234, EC 1.1.1.1). Catalysed by acetaldehyde dehydrogenase / alcohol dehydrogenase: LMOG_00053.
* 4-Chlorocatechol <=> 5-Chloro-2-hydroxymuconic semialdehyde. 4-Chlorocatechol + Oxygen <=> 5-Chloro-2-hydroxymuconic semialdehyde (R05406, EC 1.13.11.2). Catalysed by catechol 2,3-dioxygenase: LMOG_02100.
* Cobalt-precorrin 3 <=> Cobalt-precorrin 4. Cobalt-precorrin 3 + S-Adenosyl-L-methionine <=> Cobalt-precorrin 4 + S-Adenosyl-L-homocysteine (R05809, EC 2.1.1.131). Catalysed by precorrin-3B C17-methyltransferase / cobalt-factor III methyltransferase: LMOG_00526.
* D-Sorbitol <=> Sorbitol 6-phosphate. Protein N(pi)-phospho-L-histidine + D-Sorbitol <=> Protein histidine + Sorbitol 6-phosphate (R05820, EC 2.7.1.198). Catalysed by glucitol/sorbitol PTS system EIIA component: LMOG_02214; glucitol/sorbitol PTS system EIIB component: LMOG_02213; glucitol/sorbitol PTS system EIIC component: LMOG_02212.
* (R)-Lipoate <=> Lipoyl-AMP. ATP + (R)-Lipoate <=> Diphosphate + Lipoyl-AMP (R07770, EC 6.3.1.20). Catalysed by lipoate---protein ligase: LMOG_00798, LMOG_01970.
* Linamarin <=> Acetone cyanohydrin. Linamarin + H2O <=> Acetone cyanohydrin + beta-D-Glucose (R10040, EC 3.2.1.21). Catalysed by beta-glucosidase: LMOG_01711, LMOG_02796; beta-glucosidase: LMOG_02709.
* (S)-2-Aminobutanoate <=> 2-Oxobutanoate. (S)-2-Aminobutanoate + 2-Oxoglutarate <=> 2-Oxobutanoate + L-Glutamate (R10991, EC 2.6.1.42). Catalysed by branched-chain amino acid aminotransferase: LMOG_00748.
* (S)-2-Aminobutanoate <=> gamma-L-Glutamyl-L-2-aminobutyrate. ATP + L-Glutamate + (S)-2-Aminobutanoate <=> ADP + Orthophosphate + gamma-L-Glutamyl-L-2-aminobutyrate (R10993, EC 6.3.2.2). Catalysed by glutamate---cysteine ligase: LMOG_01722.
* (R)-Lipoate <=> Enzyme N6-(lipoyl)lysine. ATP + (R)-Lipoate + [Lipoyl-carrier protein]-L-lysine <=> Protein N6-(lipoyl)lysine + AMP + Diphosphate (R11143, EC 6.3.1.20). Catalysed by lipoate---protein ligase: LMOG_00798, LMOG_01970.
* Isomaltose <=> D-Glucose. Isomaltose + H2O <=> alpha-D-Glucose + D-Glucose (R01718, EC 3.2.1.10). Catalysed by oligo-1,6-glucosidase: LMOG_02574, LMOG_03072.
* Acyl-[acyl-carrier protein] <=> Acyl phosphate. Acyl-[acyl-carrier protein] + Orthophosphate <=> Acyl phosphate + Acyl-carrier protein (R12240, EC 2.3.1.274). Catalysed by phosphate acyltransferase: LMOG_01431.
* (R)-Lipoate <=> Lipoylprotein. ATP + (R)-Lipoate + Glycine cleavage system H <=> Lipoylprotein + AMP + Diphosphate (R12433, EC 6.3.1.20). Catalysed by lipoate---protein ligase: LMOG_00798, LMOG_01970.
* Dihydrolipoate <=> Dihydrolipoyl-AMP. ATP + Dihydrolipoate <=> Dihydrolipoyl-AMP + Diphosphate (R12434). Catalysed by lipoate---protein ligase: LMOG_00798, LMOG_01970.
* Daidzin <=> Daidzein. Daidzin + H2O <=> Daidzein + beta-D-Glucose (R13051, EC 3.2.1.21). Catalysed by beta-glucosidase: LMOG_01711, LMOG_02796; beta-glucosidase: LMOG_02709.
* Acyl-[acyl-carrier protein] + Malonyl-[acyl-carrier protein] <=> 3-Oxoacyl-[acyl-carrier protein] + CO2 + Acyl-carrier protein (R02768, EC 2.3.1.179). Catalysed by 3-oxoacyl-[acyl-carrier-protein] synthase II: LMOG_01011.

Other genes on the map:
* LMOG_02326: ATP synthase subunit epsilon [K02110]
* LMOG_01524: ATP synthase F1 alpha subunit [K02111; EC 7.1.2.2, 7.2.2.1]
* LMOG_02329: ATP synthase F1 alpha subunit [K02111; EC 7.1.2.2, 7.2.2.1]
* LMOG_01522: ATP synthase F1 beta subunit [K02112; EC 7.1.2.2, 7.2.2.1]
* LMOG_02331: ATP synthase F1 beta subunit [K02112; EC 7.1.2.2, 7.2.2.1]
* LMOG_01525: hypothetical protein [K02113]
* LMOG_02328: ATP synthase F1 delta subunit [K02113]
* LMOG_02332: ATP synthase F1 epsilon subunit [K02114]
* LMOG_01523: ATP synthase F1 gamma subunit [K02115]
* LMOG_02330: ATP synthase F1 gamma subunit [K02115]
* LMOG_00771: glucosamine-6-phosphate isomerase [K02564; EC 3.5.99.6]
* LMOG_03159: glucosamine-6-phosphate deaminase [K02564; EC 3.5.99.6]
* LMOG_01872: pyridine nucleotide-disulfide oxidoreductase [K03885; EC 1.6.5.9]
* LMOG_03196: pyridine nucleotide-disulfide oxidoreductase [K03885; EC 1.6.5.9]
* LMOG_01741: D-alanyl-D-alanine carboxypeptidase [K07258; EC 3.4.16.4]
* LMOG_01385: D-alanyl-D-alanine carboxypeptidase [K07260; EC 3.4.17.14]
* LMOG_01189: penicillin-binding protein [K08724]
* LMOG_02539: aminotransferase [K08969; EC 2.6.1.117]
* LMOG_00981: penicillin-binding protein [K12555; EC 2.4.99.28, 3.4.16.4]
* LMOG_00263: penicillin-binding protein [K21465]

The pathway described above: Metabolic pathways - Listeria monocytogenes J0161
KEGG pathway lmj01100

Modules complete in this genome:
* Valine/isoleucine biosynthesis, pyruvate => valine / 2-oxobutanoate => isoleucine (M00019)
* Cysteine biosynthesis, serine => cysteine (M00021)
* Shikimate pathway, phosphoenolpyruvate + erythrose-4P => chorismate (M00022)
* Tryptophan biosynthesis, chorismate => tryptophan (M00023)
* C10-C20 isoprenoid biosynthesis, bacteria (M00364)
* Histidine biosynthesis, PRPP => histidine (M00026)
* Ornithine biosynthesis, glutamate => ornithine (M00028)
* De novo purine biosynthesis, PRPP + glutamine => IMP (M00048)
* Adenine ribonucleotide biosynthesis, IMP => ADP,ATP (M00049)
* Guanine ribonucleotide biosynthesis, IMP => GDP,GTP (M00050)
* Pyrimidine ribonucleotide biosynthesis, UMP => UDP/UTP,CDP/CTP (M00052)
* Deoxyribonucleotide biosynthesis, ADP/GDP/CDP/UDP => dATP/dGTP/dCTP/dUTP (M00053)
* C1-unit interconversion, prokaryotes (M00140)
* Citrate cycle, first carbon oxidation, oxaloacetate => 2-oxoglutarate (M00010)
* Glycolysis, core module involving three-carbon compounds (M00002)
* Pentose phosphate pathway (Pentose phosphate cycle) (M00004)
* PRPP biosynthesis, ribose-5P => PRPP (M00005)
* Pentose phosphate pathway, oxidative phase, glucose-6P => ribulose-5P (M00006)
* Glycolysis (Embden-Meyerhof pathway), glucose => pyruvate (M00001)
* Menaquinone biosynthesis, chorismate (+ polyprenyl-PP) => menaquinol (M00116)
* Pantothenate biosynthesis, valine/L-aspartate => pantothenate (M00119)
* Lysine biosynthesis, acetyl-DAP pathway, aspartate => lysine (M00525)
* Pentose phosphate pathway, non-oxidative phase, fructose-6P => ribose-5P (M00007)
* Proline biosynthesis, glutamate => proline (M00015)
* Methionine biosynthesis, aspartate => homoserine => methionine (M00017)
* Threonine biosynthesis, aspartate => homoserine => threonine (M00018)
* Coenzyme A biosynthesis, pantothenate => CoA (M00120)
* C5 isoprenoid biosynthesis, non-mevalonate pathway (M00096)
* UDP-Glc biosynthesis, Glc => UDP-Glc (M00549)
* Glycine cleavage system (M00621)
* Cytochrome aa3-600 menaquinol oxidase (M00416)
* Isoleucine biosynthesis, threonine => 2-oxobutanoate => isoleucine (M00570)
* F-type ATPase, prokaryotes and chloroplasts (M00157)
* Phosphate acetyltransferase-acetate kinase pathway, acetyl-CoA => acetate (M00579)
* Leucine biosynthesis, 2-oxoisovalerate => 2-oxoisocaproate (M00432)
* Fatty acid biosynthesis, initiation (M00082)
* Fatty acid biosynthesis, elongation (M00083)
* Pyruvate oxidation, pyruvate => acetyl-CoA (M00307)
* Arginine biosynthesis, ornithine => arginine (M00844)
* dTDP-L-Rha biosynthesis, Glc-1P => dTDP-L-Rha (M00793)
* Pyrimidine deoxyribonucleotide biosynthesis, UDP => dTTP (M00938)
* Heme biosynthesis, bacteria, glutamyl-tRNA => coproporphyrin III => heme (M00926)
* UDP-GlcNAc biosynthesis, prokaryotes, Fru-6P => UDP-GlcNAc (M00909)
* Pyridoxal phosphate biosynthesis, R5P + glyceraldehyde-3P + glutamine => pyridoxal-P (M00916)
* Thiamine salvage pathway, HMP/HET => TMP (M00899)
* Cobalamin biosynthesis, anaerobic, uroporphyrinogen III => sirohydrochlorin => cobyrinate a,c-diamide (M00924)
* UDP-MurNAc biosynthesis, Fru-6P => UDP-MurNAc (M00995)
